AGORA2 Escherichia coli O104 H4 str 2009EL 2050: Transport, periplasmatic (part 1 of 5)
Organism: Escherichia coli O104 H4 str 2009EL 2050
1165 reactions.

1. 1,5-Diaminopentane diffusion extracellular to periplasm
   1,5-Diaminopentane [extracellular space] <=> 1,5-Diaminopentane [periplasm]

2. Lysine/Cadaverine antiporter, periplasmatic
   1,5-Diaminopentane [cytosol] + H+ [periplasm] + L-lysine [periplasm] <=> 1,5-Diaminopentane [periplasm] + H+ [cytosol] + L-lysine [cytosol]

3. L-lysine reversible transport via proton symport, periplasmatic
   H+ [periplasm] + L-lysine [periplasm] <=> H+ [cytosol] + L-lysine [cytosol]

4. L-lysine transport out via proton antiport (cytoplasm to extracellular), periplasmatic
   H+ [periplasm] + L-lysine [cytosol] => H+ [cytosol] + L-lysine [periplasm]

5. L-lysine diffusion extracellular to periplasm
   L-lysine [extracellular space] <=> L-lysine [periplasm]

6. 1,5-Diaminopentane (cadaverine) export, periplasmatic
   1,5-Diaminopentane [cytosol] => 1,5-Diaminopentane [periplasm]

7. 1-hydroxy S-ibuprofen-glucuronide diffusion extracellular to periplasm
   1-hydroxy S-ibuprofen-glucuronide [extracellular space] <=> 1-hydroxy S-ibuprofen-glucuronide [periplasm]

8. Glucuronate transport in via proton symport (in),1-hydroxy S-ibuprofen-glucuronide, periplasmatic
   1-hydroxy S-ibuprofen-glucuronide [periplasm] + H+ [periplasm] => 1-hydroxy S-ibuprofen-glucuronide [cytosol] + H+ [cytosol]

9. beta-glucuronidase reaction product export,1-hydroxy S-ibuprofen, periplasmatic
   1-hydroxy S-ibuprofen [cytosol] => 1-hydroxy S-ibuprofen [periplasm]

10. 1-hydroxy S-ibuprofen diffusion extracellular to periplasm
   1-hydroxy S-ibuprofen [extracellular space] <=> 1-hydroxy S-ibuprofen [periplasm]

11. 1-OH-midazolam-glucuronide diffusion extracellular to periplasm
   1-OH-midazolam-glucuronide [extracellular space] <=> 1-OH-midazolam-glucuronide [periplasm]

12. Glucuronate transport in via proton symport 1-OH-midazolam-glucuronide, periplasmatic
   1-OH-midazolam-glucuronide [periplasm] + H+ [periplasm] => 1-OH-midazolam-glucuronide [cytosol] + H+ [cytosol]

13. beta-glucuronidase reaction product export 1-OH-midazolam, periplasmatic
   1-OH-midazolam [cytosol] => 1-OH-midazolam [periplasm]

14. 1-OH-midazolam diffusion extracellular to periplasm
   1-OH-midazolam [extracellular space] <=> 1-OH-midazolam [periplasm]

15. 2-Dehydro-3-deoxy-D-gluconate diffusion extracellular to periplasm
   2-Dehydro-3-deoxy-D-gluconate [extracellular space] <=> 2-Dehydro-3-deoxy-D-gluconate [periplasm]

16. 2-dehydro-3-deoxy-D-gluconate transport via proton symport, reversible, periplasmatic
   2-Dehydro-3-deoxy-D-gluconate [periplasm] + H+ [periplasm] <=> 2-Dehydro-3-deoxy-D-gluconate [cytosol] + H+ [cytosol]

17. 2-Demethylmenaquinone 8 diffusion extracellular to periplasm
   2-Demethylmenaquinone 8 [extracellular space] <=> 2-Demethylmenaquinone 8 [periplasm]

18. 2-Demethylmenaquinone 8 uptake via ABC transporter, periplasmatic
   2-Demethylmenaquinone 8 [periplasm] + ATP [cytosol] + H2O [cytosol] => 2-Demethylmenaquinone 8 [cytosol] + ADP [cytosol] + H+ [cytosol] + phosphate [cytosol]

19. 2-hydroxy-atorvastatin-acyl-glucuronide diffusion extracellular to periplasm
   2-hydroxy-atorvastatin-acyl-glucuronide [extracellular space] <=> 2-hydroxy-atorvastatin-acyl-glucuronide [periplasm]

20. Glucuronate transport in via proton symport 2-hydroxy-atorvastatin-acyl-glucuronide, periplasmatic
   2-hydroxy-atorvastatin-acyl-glucuronide [periplasm] + H+ [periplasm] => 2-hydroxy-atorvastatin-acyl-glucuronide [cytosol] + H+ [cytosol]

21. beta-glucuronidase reaction product export 2-hydroxy-atorvastatin-acid / ortho-hydroxy-atorvastatin acid, periplasmatic
   2-hydroxy-atorvastatin-acid / ortho-hydroxy-atorvastatin acid [cytosol] => 2-hydroxy-atorvastatin-acid / ortho-hydroxy-atorvastatin acid [periplasm]

22. 2-hydroxy-atorvastatin-acid / ortho-hydroxy-atorvastatin acid diffusion extracellular to periplasm
   2-hydroxy-atorvastatin-acid / ortho-hydroxy-atorvastatin acid [extracellular space] <=> 2-hydroxy-atorvastatin-acid / ortho-hydroxy-atorvastatin acid [periplasm]

23. 2-hydroxy-atorvastatin-lactone-glucuronide diffusion extracellular to periplasm
   2-hydroxy-atorvastatin-lactone-glucuronide [extracellular space] <=> 2-hydroxy-atorvastatin-lactone-glucuronide [periplasm]

24. Glucuronate transport in via proton symport 2-hydroxy-atorvastatin-lactone-glucuronide, periplasmatic
   2-hydroxy-atorvastatin-lactone-glucuronide [periplasm] + H+ [periplasm] => 2-hydroxy-atorvastatin-lactone-glucuronide [cytosol] + H+ [cytosol]

25. beta-glucuronidase reaction product export 2-hydroxy-atorvastatin-lactone / ortho-hydroxy-atorvastatin lactone, periplasmatic
   2-hydroxy-atorvastatin-lactone / ortho-hydroxy-atorvastatin lactone [cytosol] => 2-hydroxy-atorvastatin-lactone / ortho-hydroxy-atorvastatin lactone [periplasm]

26. 2-hydroxy-atorvastatin-lactone / ortho-hydroxy-atorvastatin lactone diffusion extracellular to periplasm
   2-hydroxy-atorvastatin-lactone / ortho-hydroxy-atorvastatin lactone [extracellular space] <=> 2-hydroxy-atorvastatin-lactone / ortho-hydroxy-atorvastatin lactone [periplasm]

27. 2-hydroxy S-ibuprofen-glucuronide diffusion extracellular to periplasm
   2-hydroxy S-ibuprofen-glucuronide [extracellular space] <=> 2-hydroxy S-ibuprofen-glucuronide [periplasm]

28. Glucuronate transport in via proton symport (in),2-hydroxy S-ibuprofen-glucuronide, periplasmatic
   2-hydroxy S-ibuprofen-glucuronide [periplasm] + H+ [periplasm] => 2-hydroxy S-ibuprofen-glucuronide [cytosol] + H+ [cytosol]

29. beta-glucuronidase reaction product export,2-hydroxy-S-ibuprofen, periplasmatic
   2-hydroxy-S-ibuprofen [cytosol] => 2-hydroxy-S-ibuprofen [periplasm]

30. 2-hydroxy-S-ibuprofen diffusion extracellular to periplasm
   2-hydroxy-S-ibuprofen [extracellular space] <=> 2-hydroxy-S-ibuprofen [periplasm]

31. 2-Oxobutanoate diffusion extracellular to periplasm
   2-Oxobutanoate [extracellular space] <=> 2-Oxobutanoate [periplasm]

32. 2-Oxobutanoate transport via proton symport, reversible, periplasmatic
   2-Oxobutanoate [periplasm] + H+ [periplasm] <=> 2-Oxobutanoate [cytosol] + H+ [cytosol]

33. 2-Hydroxy Carbamazepine Glucuronide diffusion extracellular to periplasm
   2-Hydroxy Carbamazepine Glucuronide [extracellular space] <=> 2-Hydroxy Carbamazepine Glucuronide [periplasm]

34. Glucuronate transport in via proton symport 2-Hydroxy Carbamazepine Glucuronide, periplasmatic
   2-Hydroxy Carbamazepine Glucuronide [periplasm] + H+ [periplasm] => 2-Hydroxy Carbamazepine Glucuronide [cytosol] + H+ [cytosol]

35. beta-glucuronidase reaction product export 2-Hydroxycarbamazepine, periplasmatic
   2-Hydroxycarbamazepine [cytosol] => 2-Hydroxycarbamazepine [periplasm]

36. 2-Hydroxycarbamazepine diffusion extracellular to periplasm
   2-Hydroxycarbamazepine [extracellular space] <=> 2-Hydroxycarbamazepine [periplasm]

37. 2-Hydroxymetronidazole Glucuronide diffusion extracellular to periplasm
   2-Hydroxymetronidazole Glucuronide [extracellular space] <=> 2-Hydroxymetronidazole Glucuronide [periplasm]

38. Glucuronate transport in via proton symport 2-Hydroxymetronidazole Glucuronide, periplasmatic
   2-Hydroxymetronidazole Glucuronide [periplasm] + H+ [periplasm] => 2-Hydroxymetronidazole Glucuronide [cytosol] + H+ [cytosol]

39. beta-glucuronidase reaction product export 2-Hydroxymetronidazole, periplasmatic
   2-Hydroxymetronidazole [cytosol] => 2-Hydroxymetronidazole [periplasm]

40. 2-Hydroxymetronidazole diffusion extracellular to periplasm
   2-Hydroxymetronidazole [extracellular space] <=> 2-Hydroxymetronidazole [periplasm]

41. L-dopa diffusion extracellular to periplasm
   L-dopa [extracellular space] <=> L-dopa [periplasm]

42. L-Dopa/Dopamine antiport, periplasmatic
   L-dopa [periplasm] + Dopamine [cytosol] <=> L-dopa [cytosol] + Dopamine [periplasm]

43. Dopamine diffusion extracellular to periplasm
   Dopamine [extracellular space] <=> Dopamine [periplasm]

44. 3-hydroxy S-ibuprofen-glucuronide diffusion extracellular to periplasm
   3-hydroxy S-ibuprofen-glucuronide [extracellular space] <=> 3-hydroxy S-ibuprofen-glucuronide [periplasm]

45. Glucuronate transport in via proton symport (in),3-hydroxy S-ibuprofen-glucuronide, periplasmatic
   3-hydroxy S-ibuprofen-glucuronide [periplasm] + H+ [periplasm] => 3-hydroxy S-ibuprofen-glucuronide [cytosol] + H+ [cytosol]

46. beta-glucuronidase reaction product export,3-hydroxy S-ibuprofen, periplasmatic
   3-hydroxy S-ibuprofen [cytosol] => 3-hydroxy S-ibuprofen [periplasm]

47. 3-hydroxy S-ibuprofen diffusion extracellular to periplasm
   3-hydroxy S-ibuprofen [extracellular space] <=> 3-hydroxy S-ibuprofen [periplasm]

48. beta-glucuronidase reaction product export 3-methoxy-acetaminophen, periplasmatic
   3-methoxy-acetaminophen [cytosol] => 3-methoxy-acetaminophen [periplasm]

49. 3-methoxy-acetaminophen diffusion extracellular to periplasm
   3-methoxy-acetaminophen [extracellular space] <=> 3-methoxy-acetaminophen [periplasm]

50. 3-Hydroxy Carbamazepine Glucuronide diffusion extracellular to periplasm
   3-Hydroxy Carbamazepine Glucuronide [extracellular space] <=> 3-Hydroxy Carbamazepine Glucuronide [periplasm]

51. Glucuronate transport in via proton symport 3-Hydroxy Carbamazepine Glucuronide, periplasmatic
   3-Hydroxy Carbamazepine Glucuronide [periplasm] + H+ [periplasm] => 3-Hydroxy Carbamazepine Glucuronide [cytosol] + H+ [cytosol]

52. beta-glucuronidase reaction product export 3-Hydroxycarbamazepine, periplasmatic
   3-Hydroxycarbamazepine [cytosol] => 3-Hydroxycarbamazepine [periplasm]

53. 3-Hydroxycarbamazepine diffusion extracellular to periplasm
   3-Hydroxycarbamazepine [extracellular space] <=> 3-Hydroxycarbamazepine [periplasm]

54. 3-Hydroxydesloratadine Glucuronide diffusion extracellular to periplasm
   3-Hydroxydesloratadine Glucuronide [extracellular space] <=> 3-Hydroxydesloratadine Glucuronide [periplasm]

55. Glucuronate transport in via proton symport 3-Hydroxydesloratadine Glucuronide, periplasmatic
   3-Hydroxydesloratadine Glucuronide [periplasm] + H+ [periplasm] => 3-Hydroxydesloratadine Glucuronide [cytosol] + H+ [cytosol]

56. beta-glucuronidase reaction product export 3-Hydroxydesloratadine, periplasmatic
   3-Hydroxydesloratadine [cytosol] => 3-Hydroxydesloratadine [periplasm]

57. 3-Hydroxydesloratadine diffusion extracellular to periplasm
   3-Hydroxydesloratadine [extracellular space] <=> 3-Hydroxydesloratadine [periplasm]

58. 3-Hydroxy N-Desethylamiodarone Glucuronide (3-Hydroxy_MDEA_Glc) (M15) diffusion extracellular to periplasm
   3-Hydroxy N-Desethylamiodarone Glucuronide (3-Hydroxy_MDEA_Glc) (M15) [extracellular space] <=> 3-Hydroxy N-Desethylamiodarone Glucuronide (3-Hydroxy_MDEA_Glc) (M15) [periplasm]

59. Glucuronate transport in via proton symport 3-Hydroxy N-Desethylamiodarone Glucuronide (3-Hydroxy_MDEA_Glc) (M15), periplasmatic
   3-Hydroxy N-Desethylamiodarone Glucuronide (3-Hydroxy_MDEA_Glc) (M15) [periplasm] + H+ [periplasm] => 3-Hydroxy N-Desethylamiodarone Glucuronide (3-Hydroxy_MDEA_Glc) (M15) [cytosol] + H+ [cytosol]

60. beta-glucuronidase reaction product export 3-Hydroxy N-Desethylamiodarone (3-Hydroxy_MDEA) (M8), periplasmatic
   3-Hydroxy N-Desethylamiodarone (3-Hydroxy_MDEA) (M8) [cytosol] => 3-Hydroxy N-Desethylamiodarone (3-Hydroxy_MDEA) (M8) [periplasm]

61. 3-Hydroxy N-Desethylamiodarone (3-Hydroxy_MDEA) (M8) diffusion extracellular to periplasm
   3-Hydroxy N-Desethylamiodarone (3-Hydroxy_MDEA) (M8) [extracellular space] <=> 3-Hydroxy N-Desethylamiodarone (3-Hydroxy_MDEA) (M8) [periplasm]

62. 3-Hydroxymorphinan O-Glucuronide diffusion extracellular to periplasm
   3-Hydroxymorphinan O-Glucuronide [extracellular space] <=> 3-Hydroxymorphinan O-Glucuronide [periplasm]

63. Glucuronate transport in via proton symport 3-Hydroxymorphinan O-Glucuronide, periplasmatic
   3-Hydroxymorphinan O-Glucuronide [periplasm] + H+ [periplasm] => 3-Hydroxymorphinan O-Glucuronide [cytosol] + H+ [cytosol]

64. beta-glucuronidase reaction product export 3-Hydroxymorphinan, periplasmatic
   3-Hydroxymorphinan [cytosol] => 3-Hydroxymorphinan [periplasm]

65. 3-Hydroxymorphinan diffusion extracellular to periplasm
   3-Hydroxymorphinan [extracellular space] <=> 3-Hydroxymorphinan [periplasm]

66. 4-Aminobutanoate diffusion extracellular to periplasm
   4-Aminobutanoate [extracellular space] <=> 4-Aminobutanoate [periplasm]

67. 4-aminobutyrate reversible transport in via proton symport, irreversible, periplasmatic
   4-Aminobutanoate [periplasm] + H+ [periplasm] => 4-Aminobutanoate [cytosol] + H+ [cytosol]

68. 4-aminobutyrate/glutamate antiport, periplasmatic
   4-Aminobutanoate [cytosol] + L-glutamate [periplasm] <=> 4-Aminobutanoate [periplasm] + L-glutamate [cytosol]

69. 4-Aminobenzoate diffusion extracellular to periplasm
   4-Aminobenzoate [extracellular space] <=> 4-Aminobenzoate [periplasm]

70. 4-aminobenzoic acid transport via proton symport, periplasmatic
   4-Aminobenzoate [periplasm] + H+ [periplasm] => 4-Aminobenzoate [cytosol] + H+ [cytosol]

71. 4-Dehydroxytempol 1-O-Glucuronide diffusion extracellular to periplasm
   4-Dehydroxytempol 1-O-Glucuronide [extracellular space] <=> 4-Dehydroxytempol 1-O-Glucuronide [periplasm]

72. Glucuronate transport in via proton symport 4-Dehydroxytempol 1-O-Glucuronide, periplasmatic
   4-Dehydroxytempol 1-O-Glucuronide [periplasm] + H+ [periplasm] => 4-Dehydroxytempol 1-O-Glucuronide [cytosol] + H+ [cytosol]

73. beta-glucuronidase reaction product export 4-Dehydroxytempol, periplasmatic
   4-Dehydroxytempol [cytosol] => 4-Dehydroxytempol [periplasm]

74. 4-Dehydroxytempol diffusion extracellular to periplasm
   4-Dehydroxytempol [extracellular space] <=> 4-Dehydroxytempol [periplasm]

75. 4-OH-midazolam-glucuronide diffusion extracellular to periplasm
   4-OH-midazolam-glucuronide [extracellular space] <=> 4-OH-midazolam-glucuronide [periplasm]

76. Glucuronate transport in via proton symport 4-OH-midazolam-glucuronide, periplasmatic
   4-OH-midazolam-glucuronide [periplasm] + H+ [periplasm] => 4-OH-midazolam-glucuronide [cytosol] + H+ [cytosol]

77. (4-hydroxyphenyl)acetaldehyde diffusion extracellular to periplasm
   (4-hydroxyphenyl)acetaldehyde [extracellular space] <=> (4-hydroxyphenyl)acetaldehyde [periplasm]

78. (4-hydroxyphenyl)acetaldehyde transport in via proton symport reversible, periplasmatic
   (4-hydroxyphenyl)acetaldehyde [periplasm] + H+ [periplasm] <=> (4-hydroxyphenyl)acetaldehyde [cytosol] + H+ [cytosol]

79. beta-glucuronidase reaction product export 4-OH-midazolam, periplasmatic
   4-OH-midazolam [cytosol] => 4-OH-midazolam [periplasm]

80. 4-OH-midazolam diffusion extracellular to periplasm
   4-OH-midazolam [extracellular space] <=> 4-OH-midazolam [periplasm]

81. 4-Hydroxydiclofenac Glucuronide diffusion extracellular to periplasm
   4-Hydroxydiclofenac Glucuronide [extracellular space] <=> 4-Hydroxydiclofenac Glucuronide [periplasm]

82. Glucuronate transport in via proton symport 4-Hydroxydiclofenac Glucuronide, periplasmatic
   4-Hydroxydiclofenac Glucuronide [periplasm] + H+ [periplasm] => 4-Hydroxydiclofenac Glucuronide [cytosol] + H+ [cytosol]

83. beta-glucuronidase reaction product export 4-Hydroxydiclofenac, periplasmatic
   4-Hydroxydiclofenac [cytosol] => 4-Hydroxydiclofenac [periplasm]

84. 4-Hydroxydiclofenac diffusion extracellular to periplasm
   4-Hydroxydiclofenac [extracellular space] <=> 4-Hydroxydiclofenac [periplasm]

85. 4-Hydroxybenzyl Ketoprofen Glucuronide diffusion extracellular to periplasm
   4-Hydroxybenzyl Ketoprofen Glucuronide [extracellular space] <=> 4-Hydroxybenzyl Ketoprofen Glucuronide [periplasm]

86. Glucuronate transport in via proton symport 4-Hydroxybenzyl Ketoprofen Glucuronide, periplasmatic
   4-Hydroxybenzyl Ketoprofen Glucuronide [periplasm] + H+ [periplasm] => 4-Hydroxybenzyl Ketoprofen Glucuronide [cytosol] + H+ [cytosol]

87. beta-glucuronidase reaction product export 4-Hydroxybenzyl Ketoprofen, periplasmatic
   4-Hydroxybenzyl Ketoprofen [cytosol] => 4-Hydroxybenzyl Ketoprofen [periplasm]

88. 4-Hydroxybenzyl Ketoprofen diffusion extracellular to periplasm
   4-Hydroxybenzyl Ketoprofen [extracellular space] <=> 4-Hydroxybenzyl Ketoprofen [periplasm]

89. 4-Hydroxy Levamisole Glucuronide diffusion extracellular to periplasm
   4-Hydroxy Levamisole Glucuronide [extracellular space] <=> 4-Hydroxy Levamisole Glucuronide [periplasm]

90. Glucuronate transport in via proton symport 4-Hydroxy Levamisole Glucuronide, periplasmatic
   4-Hydroxy Levamisole Glucuronide [periplasm] + H+ [periplasm] => 4-Hydroxy Levamisole Glucuronide [cytosol] + H+ [cytosol]

91. beta-glucuronidase reaction product export 4-Hydroxy Levamisole (M1), periplasmatic
   4-Hydroxy Levamisole (M1) [cytosol] => 4-Hydroxy Levamisole (M1) [periplasm]

92. 4-Hydroxy Levamisole (M1) diffusion extracellular to periplasm
   4-Hydroxy Levamisole (M1) [extracellular space] <=> 4-Hydroxy Levamisole (M1) [periplasm]

93. 4-Hydroxymethamphetamine Glucuronide diffusion extracellular to periplasm
   4-Hydroxymethamphetamine Glucuronide [extracellular space] <=> 4-Hydroxymethamphetamine Glucuronide [periplasm]

94. Glucuronate transport in via proton symport 4-Hydroxymethamphetamine Glucuronide, periplasmatic
   4-Hydroxymethamphetamine Glucuronide [periplasm] + H+ [periplasm] => 4-Hydroxymethamphetamine Glucuronide [cytosol] + H+ [cytosol]

95. beta-glucuronidase reaction product export 4-Hydroxymethamphetamine, periplasmatic
   4-Hydroxymethamphetamine [cytosol] => 4-Hydroxymethamphetamine [periplasm]

96. 4-Hydroxymethamphetamine diffusion extracellular to periplasm
   4-Hydroxymethamphetamine [extracellular space] <=> 4-Hydroxymethamphetamine [periplasm]

97. 4-Hydroxypropranolol Glucuronide diffusion extracellular to periplasm
   4-Hydroxypropranolol Glucuronide [extracellular space] <=> 4-Hydroxypropranolol Glucuronide [periplasm]

98. Glucuronate transport in via proton symport 4-Hydroxypropranolol Glucuronide, periplasmatic
   4-Hydroxypropranolol Glucuronide [periplasm] + H+ [periplasm] => 4-Hydroxypropranolol Glucuronide [cytosol] + H+ [cytosol]

99. beta-glucuronidase reaction product export 4-Hydroxypropanolol, periplasmatic
   4-Hydroxypropanolol [cytosol] => 4-Hydroxypropanolol [periplasm]

100. 4-Hydroxypropanolol diffusion extracellular to periplasm
   4-Hydroxypropanolol [extracellular space] <=> 4-Hydroxypropanolol [periplasm]

101. 4-Hydroxy Triazolam Glucuronide diffusion extracellular to periplasm
   4-Hydroxy Triazolam Glucuronide [extracellular space] <=> 4-Hydroxy Triazolam Glucuronide [periplasm]

102. Glucuronate transport in via proton symport 4-Hydroxy Triazolam Glucuronide, periplasmatic
   4-Hydroxy Triazolam Glucuronide [periplasm] + H+ [periplasm] => 4-Hydroxy Triazolam Glucuronide [cytosol] + H+ [cytosol]

103. beta-glucuronidase reaction product export 4-Hydroxytriazolam, periplasmatic
   4-Hydroxytriazolam [cytosol] => 4-Hydroxytriazolam [periplasm]

104. 4-Hydroxytriazolam diffusion extracellular to periplasm
   4-Hydroxytriazolam [extracellular space] <=> 4-Hydroxytriazolam [periplasm]

105. 4-Hydroxyvoriconazole Glucuronide diffusion extracellular to periplasm
   4-Hydroxyvoriconazole Glucuronide [extracellular space] <=> 4-Hydroxyvoriconazole Glucuronide [periplasm]

106. Glucuronate transport in via proton symport 4-Hydroxyvoriconazole Glucuronide, periplasmatic
   4-Hydroxyvoriconazole Glucuronide [periplasm] + H+ [periplasm] => 4-Hydroxyvoriconazole Glucuronide [cytosol] + H+ [cytosol]

107. beta-glucuronidase reaction product export 4-Hydroxyvoriconazole, periplasmatic
   4-Hydroxyvoriconazole [cytosol] => 4-Hydroxyvoriconazole [periplasm]

108. 4-Hydroxyvoriconazole diffusion extracellular to periplasm
   4-Hydroxyvoriconazole [extracellular space] <=> 4-Hydroxyvoriconazole [periplasm]

109. 5-aminosalicylic acid (Mesalamine) diffusion extracellular to periplasm
   5-Aminosalicylic Acid (Mesalamine) [extracellular space] <=> 5-Aminosalicylic Acid (Mesalamine) [periplasm]

110. 5-aminosalicylic acid permease, periplasmatic
   5-Aminosalicylic Acid (Mesalamine) [periplasm] <=> 5-Aminosalicylic Acid (Mesalamine) [cytosol]

111. 5-Fluorouracil diffusion extracellular to periplasm
   5-Fluorouracil [extracellular space] <=> 5-Fluorouracil [periplasm]

112. 5-Fluorouracil transport via Faciliated Diffusion, periplasmatic
   5-Fluorouracil [periplasm] <=> 5-Fluorouracil [cytosol]

113. 5-Methylthioadenosine diffusion extracellular to periplasm
   5-Methylthioadenosine [extracellular space] <=> 5-Methylthioadenosine [periplasm]

114. Transport of 5-S-Methyl-5-Thioadenosine, periplasmatic
   5-Methylthioadenosine [periplasm] <=> 5-Methylthioadenosine [cytosol]

115. 5-Methyltetrahydrofolate diffusion extracellular to periplasm
   5-Methyltetrahydrofolate [extracellular space] <=> 5-Methyltetrahydrofolate [periplasm]

116. 5-hydroxy-fluvastatin-glucuronide diffusion extracellular to periplasm
   5-hydroxy-fluvastatin-glucuronide [extracellular space] <=> 5-hydroxy-fluvastatin-glucuronide [periplasm]

117. Glucuronate transport in via proton symport 5-hydroxy-fluvastatin-glucuronide, periplasmatic
   5-hydroxy-fluvastatin-glucuronide [periplasm] + H+ [periplasm] => 5-hydroxy-fluvastatin-glucuronide [cytosol] + H+ [cytosol]

118. beta-glucuronidase reaction product export 5-hydroxy-fluvastatin, periplasmatic
   5-hydroxy-fluvastatin [cytosol] => 5-hydroxy-fluvastatin [periplasm]

119. 5-hydroxy-fluvastatin diffusion extracellular to periplasm
   5-hydroxy-fluvastatin [extracellular space] <=> 5-hydroxy-fluvastatin [periplasm]

120. 5-Hydroxy-Sulfapyridine-O-Glucuronide diffusion extracellular to periplasm
   5-Hydroxy-Sulfapyridine-O-Glucuronide [extracellular space] <=> 5-Hydroxy-Sulfapyridine-O-Glucuronide [periplasm]

121. Glucuronate transport in via proton symport 5-Hydroxy-Sulfapyridine-O-Glucuronide, periplasmatic
   5-Hydroxy-Sulfapyridine-O-Glucuronide [periplasm] + H+ [periplasm] => 5-Hydroxy-Sulfapyridine-O-Glucuronide [cytosol] + H+ [cytosol]

122. beta-glucuronidase reaction product export 5-Hydroxy-Sulfapyridine, periplasmatic
   5-Hydroxy-Sulfapyridine [cytosol] => 5-Hydroxy-Sulfapyridine [periplasm]

123. 5-Hydroxy-Sulfapyridine diffusion extracellular to periplasm
   5-Hydroxy-Sulfapyridine [extracellular space] <=> 5-Hydroxy-Sulfapyridine [periplasm]

124. 6-beta-OH-gliclazide-glucuronide diffusion extracellular to periplasm
   6-beta-OH-gliclazide-glucuronide [extracellular space] <=> 6-beta-OH-gliclazide-glucuronide [periplasm]

125. Glucuronate transport in via proton symport 6-beta-OH-gliclazide-glucuronide, periplasmatic
   6-beta-OH-gliclazide-glucuronide [periplasm] + H+ [periplasm] => 6-beta-OH-gliclazide-glucuronide [cytosol] + H+ [cytosol]

126. beta-glucuronidase reaction product export 6-beta-OH-gliclazide, periplasmatic
   6-beta-OH-gliclazide [cytosol] => 6-beta-OH-gliclazide [periplasm]

127. 6-beta-OH-gliclazide diffusion extracellular to periplasm
   6-beta-OH-gliclazide [extracellular space] <=> 6-beta-OH-gliclazide [periplasm]

128. 6-hydroxy-fluvastatin-glucuronide diffusion extracellular to periplasm
   6-hydroxy-fluvastatin-glucuronide [extracellular space] <=> 6-hydroxy-fluvastatin-glucuronide [periplasm]

129. Glucuronate transport in via proton symport 6-hydroxy-fluvastatin-glucuronide, periplasmatic
   6-hydroxy-fluvastatin-glucuronide [periplasm] + H+ [periplasm] => 6-hydroxy-fluvastatin-glucuronide [cytosol] + H+ [cytosol]

130. beta-glucuronidase reaction product export 6-hydroxy-fluvastatin, periplasmatic
   6-hydroxy-fluvastatin [cytosol] => 6-hydroxy-fluvastatin [periplasm]

131. 6-hydroxy-fluvastatin diffusion extracellular to periplasm
   6-hydroxy-fluvastatin [extracellular space] <=> 6-hydroxy-fluvastatin [periplasm]

132. 7-Aminoclonazepam diffusion extracellular to periplasm
   7-Aminoclonazepam [extracellular space] <=> 7-Aminoclonazepam [periplasm]

133. 7-beta-OH-gliclazide-glucuronide diffusion extracellular to periplasm
   7-beta-OH-gliclazide-glucuronide [extracellular space] <=> 7-beta-OH-gliclazide-glucuronide [periplasm]

134. Glucuronate transport in via proton symport (in),7-beta-OH-gliclazide-glucuronide, periplasmatic
   7-beta-OH-gliclazide-glucuronide [periplasm] + H+ [periplasm] => 7-beta-OH-gliclazide-glucuronide [cytosol] + H+ [cytosol]

135. beta-glucuronidase reaction product export,7-beta-OH-gliclazide, periplasmatic
   7-beta-OH-gliclazide [cytosol] => 7-beta-OH-gliclazide [periplasm]

136. 7-beta-OH-gliclazide diffusion extracellular to periplasm
   7-beta-OH-gliclazide [extracellular space] <=> 7-beta-OH-gliclazide [periplasm]

137. 7-Dehydrochenodeoxycholate diffusion extracellular to periplasm
   7-Dehydrochenodeoxycholate [extracellular space] <=> 7-Dehydrochenodeoxycholate [periplasm]

138. 3alpha,12alpha-Dihydroxy-7-oxo-5beta-cholanate diffusion extracellular to periplasm
   3alpha,12alpha-Dihydroxy-7-oxo-5beta-cholanate [extracellular space] <=> 3alpha,12alpha-Dihydroxy-7-oxo-5beta-cholanate [periplasm]

139. Bile acid transport, 7-Dehydrocholate, periplasmatic
   3alpha,12alpha-Dihydroxy-7-oxo-5beta-cholanate [periplasm] + H+ [periplasm] <=> 3alpha,12alpha-Dihydroxy-7-oxo-5beta-cholanate [cytosol] + H+ [cytosol]

140. 7-hydroxy-Efavirenz Glucuronide diffusion extracellular to periplasm
   7-hydroxy-Efavirenz Glucuronide [extracellular space] <=> 7-hydroxy-Efavirenz Glucuronide [periplasm]

141. Glucuronate transport in via proton symport 7-hydroxy-Efavirenz Glucuronide, periplasmatic
   7-hydroxy-Efavirenz Glucuronide [periplasm] + H+ [periplasm] => 7-hydroxy-Efavirenz Glucuronide [cytosol] + H+ [cytosol]

142. beta-glucuronidase reaction product export 7-hydroxy-Efavirenz, periplasmatic
   7-hydroxy-Efavirenz [cytosol] => 7-hydroxy-Efavirenz [periplasm]

143. 7-hydroxy-Efavirenz diffusion extracellular to periplasm
   7-hydroxy-Efavirenz [extracellular space] <=> 7-hydroxy-Efavirenz [periplasm]

144. 8,14-Dihydroxyefavirenz Glucuronide diffusion extracellular to periplasm
   8,14-Dihydroxyefavirenz Glucuronide [extracellular space] <=> 8,14-Dihydroxyefavirenz Glucuronide [periplasm]

145. Glucuronate transport in via proton symport 8 14-Dihydroxyefavirenz Glucuronide, periplasmatic
   8,14-Dihydroxyefavirenz Glucuronide [periplasm] + H+ [periplasm] => 8,14-Dihydroxyefavirenz Glucuronide [cytosol] + H+ [cytosol]

146. beta-glucuronidase reaction product export 8 14-Dihydroxyefavirenz, periplasmatic
   8,14-Dihydroxyefavirenz [cytosol] => 8,14-Dihydroxyefavirenz [periplasm]

147. 8,14-Dihydroxyefavirenz diffusion extracellular to periplasm
   8,14-Dihydroxyefavirenz [extracellular space] <=> 8,14-Dihydroxyefavirenz [periplasm]

148. 8-hydroxy-Efavirenz Glucuronide diffusion extracellular to periplasm
   8-hydroxy-Efavirenz Glucuronide [extracellular space] <=> 8-hydroxy-Efavirenz Glucuronide [periplasm]

149. Glucuronate transport in via proton symport 8-hydroxy-Efavirenz Glucuronide, periplasmatic
   8-hydroxy-Efavirenz Glucuronide [periplasm] + H+ [periplasm] => 8-hydroxy-Efavirenz Glucuronide [cytosol] + H+ [cytosol]

150. beta-glucuronidase reaction product export 8-hydroxy-Efavirenz, periplasmatic
   8-hydroxy-Efavirenz [cytosol] => 8-hydroxy-Efavirenz [periplasm]

151. 8-hydroxy-Efavirenz diffusion extracellular to periplasm
   8-hydroxy-Efavirenz [extracellular space] <=> 8-hydroxy-Efavirenz [periplasm]

152. N-Acetyl-5-Aminosalicylic Acid permease, periplasmatic
   N-Acetyl-5-Aminosalicylic Acid [cytosol] <=> N-Acetyl-5-Aminosalicylic Acid [periplasm]

153. N-Acetyl-5-Aminosalicylic Acid diffusion extracellular to periplasm
   N-Acetyl-5-Aminosalicylic Acid [extracellular space] <=> N-Acetyl-5-Aminosalicylic Acid [periplasm]

154. acetaldehyde diffusion extracellular to periplasm
   Acetaldehyde [extracellular space] <=> Acetaldehyde [periplasm]

155. Acetaldehyde Reversible Transport, periplasmatic
   Acetaldehyde [periplasm] <=> Acetaldehyde [cytosol]

156. N-acetyl-D-glucosamine diffusion extracellular to periplasm
   N-acetyl-D-glucosamine [extracellular space] <=> N-acetyl-D-glucosamine [periplasm]

157. N-Acetyl-D-glucosamine transport via PEP:Pyr PTS, periplasmatic
   N-acetyl-D-glucosamine [periplasm] + Phosphoenolpyruvate [cytosol] => N-acetyl-D-glucosamine 6-phosphate(2-) [cytosol] + Pyruvate [cytosol]

158. N-Acetylisoniazid permease, periplasmatic
   N-Acetylisoniazid [cytosol] <=> N-Acetylisoniazid [periplasm]

159. N-Acetylisoniazid diffusion extracellular to periplasm
   N-Acetylisoniazid [extracellular space] <=> N-Acetylisoniazid [periplasm]

160. Acetaminophen glucuronide diffusion extracellular to periplasm
   Acetaminophen glucuronide [extracellular space] <=> Acetaminophen glucuronide [periplasm]

161. Glucuronate transport in via proton symport Acetaminophen glucuronide, periplasmatic
   Acetaminophen glucuronide [periplasm] + H+ [periplasm] => Acetaminophen glucuronide [cytosol] + H+ [cytosol]

162. Acetaminophen Glucuronide diffusion extracellular to periplasm
   Acetaminophen Glucuronide [extracellular space] <=> Acetaminophen Glucuronide [periplasm]

163. Glucuronate transport in via proton symport Acetaminophen Glucuronide, periplasmatic
   Acetaminophen Glucuronide [periplasm] + H+ [periplasm] => Acetaminophen Glucuronide [cytosol] + H+ [cytosol]

164. beta-glucuronidase reaction product export Acetaminophen, periplasmatic
   acetaminophen/ paracetamol [cytosol] => acetaminophen/ paracetamol [periplasm]

165. acetaminophen/ paracetamol diffusion extracellular to periplasm
   acetaminophen/ paracetamol [extracellular space] <=> acetaminophen/ paracetamol [periplasm]

166. Acetyl 4-Aminobenzoylglycine Glucuronide diffusion extracellular to periplasm
   Acetyl 4-Aminobenzoylglycine Glucuronide [extracellular space] <=> Acetyl 4-Aminobenzoylglycine Glucuronide [periplasm]

167. Glucuronate transport in via proton symport Acetyl 4-Aminobenzoylglycine Glucuronide, periplasmatic
   Acetyl 4-Aminobenzoylglycine Glucuronide [periplasm] + H+ [periplasm] => Acetyl 4-Aminobenzoylglycine Glucuronide [cytosol] + H+ [cytosol]

168. beta-glucuronidase reaction product export Acetyl 4-Aminobenzoylglycine, periplasmatic
   Acetyl 4-Aminobenzoylglycine [cytosol] => Acetyl 4-Aminobenzoylglycine [periplasm]

169. Acetyl 4-Aminobenzoylglycine diffusion extracellular to periplasm
   Acetyl 4-Aminobenzoylglycine [extracellular space] <=> Acetyl 4-Aminobenzoylglycine [periplasm]

170. acetate diffusion extracellular to periplasm
   Acetate [extracellular space] <=> Acetate [periplasm]

171. acetate transporter, periplasmatic
   Acetate [periplasm] <=> Acetate [cytosol]

172. Adenosine diffusion extracellular to periplasm
   Adenosine [extracellular space] <=> Adenosine [periplasm]

173. Adenosine Transport Cnt3, periplasmatic
   Adenosine [periplasm] + H+ [periplasm] <=> Adenosine [cytosol] + H+ [cytosol]

174. Adenosylcobalamin diffusion extracellular to periplasm
   Adenosylcobalamin [extracellular space] <=> Adenosylcobalamin [periplasm]

175. Adenosylcobalamin transport via ABC system, periplasmatic
   Adenosylcobalamin [periplasm] + ATP [cytosol] + H2O [cytosol] => Adenosylcobalamin [cytosol] + ADP [cytosol] + H+ [cytosol] + phosphate [cytosol]

176. Release of B12 by SIMPle Diffusion, periplasmatic
   Adenosylcobalamin [cytosol] => Adenosylcobalamin [periplasm]

177. 2-Oxoglutarate diffusion extracellular to periplasm
   2-Oxoglutarate [extracellular space] <=> 2-Oxoglutarate [periplasm]

178. 2-oxoglutarate reversible transport via symport, periplasmatic
   2-Oxoglutarate [periplasm] + H+ [periplasm] <=> 2-Oxoglutarate [cytosol] + H+ [cytosol]

179. L-alanyl-L-aspartate diffusion extracellular to periplasm
   L-alanyl-L-aspartate [extracellular space] <=> L-alanyl-L-aspartate [periplasm]

180. L-alanyl-L-aspartate transport via ABC system, periplasmatic
   L-alanyl-L-aspartate [periplasm] + ATP [cytosol] + H2O [cytosol] => ADP [cytosol] + L-alanyl-L-aspartate [cytosol] + H+ [cytosol] + phosphate [cytosol]

181. L-alanyl-L-glutamine diffusion extracellular to periplasm
   L-alanyl-L-glutamine [extracellular space] <=> L-alanyl-L-glutamine [periplasm]

182. L-alanyl-L-glutamine transport via ABC system, periplasmatic
   L-alanyl-L-glutamine [periplasm] + ATP [cytosol] + H2O [cytosol] => ADP [cytosol] + L-alanyl-L-glutamine [cytosol] + H+ [cytosol] + phosphate [cytosol]

183. L-alanyl-L-glutamate diffusion extracellular to periplasm
   L-alanyl-L-glutamate [extracellular space] <=> L-alanyl-L-glutamate [periplasm]

184. L-alanyl-L-glutamate transport via ABC system, periplasmatic
   L-alanyl-L-glutamate [periplasm] + ATP [cytosol] + H2O [cytosol] => ADP [cytosol] + L-alanyl-L-glutamate [cytosol] + H+ [cytosol] + phosphate [cytosol]

185. L-alanylglycine diffusion extracellular to periplasm
   L-alanylglycine [extracellular space] <=> L-alanylglycine [periplasm]

186. L-alanylglycine transport via ABC system, periplasmatic
   L-alanylglycine [periplasm] + ATP [cytosol] + H2O [cytosol] => ADP [cytosol] + L-alanylglycine [cytosol] + H+ [cytosol] + phosphate [cytosol]

187. L-alanyl-L-histidine diffusion extracellular to periplasm
   L-alanyl-L-histidine [extracellular space] <=> L-alanyl-L-histidine [periplasm]

188. L-alanyl-L-histidine transport via ABC system, periplasmatic
   L-alanyl-L-histidine [periplasm] + ATP [cytosol] + H2O [cytosol] => ADP [cytosol] + L-alanyl-L-histidine [cytosol] + H+ [cytosol] + phosphate [cytosol]

189. L-alanyl-L-leucine diffusion extracellular to periplasm
   L-alanyl-L-leucine [extracellular space] <=> L-alanyl-L-leucine [periplasm]

190. L-alanyl-L-leucine transport via ABC system, periplasmatic
   L-alanyl-L-leucine [periplasm] + ATP [cytosol] + H2O [cytosol] => ADP [cytosol] + L-alanyl-L-leucine [cytosol] + H+ [cytosol] + phosphate [cytosol]

191. L-alanyl-L-threonine diffusion extracellular to periplasm
   L-alanyl-L-threonine [extracellular space] <=> L-alanyl-L-threonine [periplasm]

192. L-alanyl-L-threonine transport via ABC system, periplasmatic
   L-alanyl-L-threonine [periplasm] + ATP [cytosol] + H2O [cytosol] => ADP [cytosol] + L-alanyl-L-threonine [cytosol] + H+ [cytosol] + phosphate [cytosol]

193. D-alanine diffusion extracellular to periplasm
   D-alanine [extracellular space] <=> D-alanine [periplasm]

194. D-Alanine Transport via Proton Symport, periplasmatic
   D-alanine [periplasm] + H+ [periplasm] <=> D-alanine [cytosol] + H+ [cytosol]

195. L-alanine diffusion extracellular to periplasm
   L-alanine [extracellular space] <=> L-alanine [periplasm]

196. Transport of Alanine via Pat4, periplasmatic
   L-alanine [periplasm] <=> L-alanine [cytosol]

197. L-alanine transport in via proton symport, periplasmatic
   L-alanine [periplasm] + H+ [periplasm] => L-alanine [cytosol] + H+ [cytosol]

198. Allantoin diffusion extracellular to periplasm
   Allantoin [extracellular space] <=> Allantoin [periplasm]

199. Allatoin transport in via proton symport, periplasmatic
   Allantoin [periplasm] + H+ [periplasm] <=> Allantoin [cytosol] + H+ [cytosol]

200. 4-Hydroxyalprazolam Glucuronide diffusion extracellular to periplasm
   4-Hydroxyalprazolam Glucuronide [extracellular space] <=> 4-Hydroxyalprazolam Glucuronide [periplasm]

201. Glucuronate transport in via proton symport 4-Hydroxyalprazolam Glucuronide, periplasmatic
   4-Hydroxyalprazolam Glucuronide [periplasm] + H+ [periplasm] => 4-Hydroxyalprazolam Glucuronide [cytosol] + H+ [cytosol]

202. beta-glucuronidase reaction product export 4-Hydroxyalprazolam, periplasmatic
   4-Hydroxyalprazolam [cytosol] => 4-Hydroxyalprazolam [periplasm]

203. 4-Hydroxyalprazolam diffusion extracellular to periplasm
   4-Hydroxyalprazolam [extracellular space] <=> 4-Hydroxyalprazolam [periplasm]

204. Alpha-Hydroxyalprazolam Glucuronide diffusion extracellular to periplasm
   Alpha-Hydroxyalprazolam Glucuronide [extracellular space] <=> Alpha-Hydroxyalprazolam Glucuronide [periplasm]

205. Glucuronate transport in via proton symport Alpha-Hydroxyalprazolam Glucuronide, periplasmatic
   Alpha-Hydroxyalprazolam Glucuronide [periplasm] + H+ [periplasm] => Alpha-Hydroxyalprazolam Glucuronide [cytosol] + H+ [cytosol]

206. beta-glucuronidase reaction product export Alpha-Hydroxyalprazolam, periplasmatic
   Alpha-Hydroxyalprazolam [cytosol] => Alpha-Hydroxyalprazolam [periplasm]

207. Alpha-Hydroxyalprazolam diffusion extracellular to periplasm
   Alpha-Hydroxyalprazolam [extracellular space] <=> Alpha-Hydroxyalprazolam [periplasm]

208. Desmethylalfentanil Glucuronide (AM14 Glucuronide) diffusion extracellular to periplasm
   Desmethylalfentanil Glucuronide (AM14 Glucuronide) [extracellular space] <=> Desmethylalfentanil Glucuronide (AM14 Glucuronide) [periplasm]

209. Glucuronate transport in via proton symport Desmethylalfentanil Glucuronide (AM14 Glucuronide), periplasmatic
   Desmethylalfentanil Glucuronide (AM14 Glucuronide) [periplasm] + H+ [periplasm] => Desmethylalfentanil Glucuronide (AM14 Glucuronide) [cytosol] + H+ [cytosol]

210. beta-glucuronidase reaction product export Desmethylalfentanil (AM14), periplasmatic
   Desmethylalfentanil (AM14) [cytosol] => Desmethylalfentanil (AM14) [periplasm]

211. Desmethylalfentanil (AM14) diffusion extracellular to periplasm
   Desmethylalfentanil (AM14) [extracellular space] <=> Desmethylalfentanil (AM14) [periplasm]

212. beta-glucuronidase reaction product export AM1c (cyclosporine), periplasmatic
   AM1c (cyclosporine) [cytosol] => AM1c (cyclosporine) [periplasm]

213. AM1c (cyclosporine) diffusion extracellular to periplasm
   AM1c (cyclosporine) [extracellular space] <=> AM1c (cyclosporine) [periplasm]

214. AM1c-glucuronide (cyclosporine) diffusion extracellular to periplasm
   AM1c-glucuronide (cyclosporine) [extracellular space] <=> AM1c-glucuronide (cyclosporine) [periplasm]

215. Glucuronate transport in via proton symport AM1c-glucuronide (cyclosporine), periplasmatic
   AM1c-glucuronide (cyclosporine) [periplasm] + H+ [periplasm] => AM1c-glucuronide (cyclosporine) [cytosol] + H+ [cytosol]

216. N-(4-Hydroxyphenyl)Propanamide Glucuronide (AM5 Glucuronide) diffusion extracellular to periplasm
   N-(4-Hydroxyphenyl)Propanamide Glucuronide (AM5 Glucuronide) [extracellular space] <=> N-(4-Hydroxyphenyl)Propanamide Glucuronide (AM5 Glucuronide) [periplasm]